One subsystem of procyoni_protein (tomstoten/bionetwork_project), a genome-scale metabolic model of an organism or community that the file does not name: 8 reactions and 6 genes.
The model file names no subsystems; reactions are grouped by the subsystem or pathway that their identifiers have in BiGG, VMH, KEGG or MetaCyc, so a group may be only a fragment of its pathway.
Identifiers like mat:MARTH_orf733 are KEGG genes, often of other species, which seem to stand in for this genome's matching genes.

reaction | equation | compartment | EC | gene rule | PMID
CTP:phosphatidate cytidyltransferase | CTP + 1,2-diacyl-sn-glycerol 3-phosphate <-> CDP-diacylglycerol + PPi | cytosol | 2.7.7.41 | mat:MARTH_orf733 | -
CDPdiacylglycerol:sn-glycerol-3-phosphate 3-phosphatidyltransferase | Glycerol-3-phosphate + CDP-diacylglycerol <-> CMP + Phosphatidylglycerophosphate + H+ | cytosol | 2.7.8.5 | mhh:MYM_0296 | -
cardiolipin synthase | 2 Phosphatidylglycerol <-> Glycerol + Cardiolipin | cytosol | 2.7.8.- | mhy:mhp040 or mhr:MHR_0209 | -
2,3-bis-(O-phytanyl)-sn-glycerol 1-phosphate:acceptor oxidoreductase | (2S)-2,3-bis{[(3R,7R,11R)-3,7,11,15-tetramethylhexadecyl]oxy}propyl phosphate + A <-> 2,3-Bis-O-(geranylgeranyl)glycerol 1-phosphate + AH2 | cytosol | 1.3.99.34 | - | -
Sn Glycero 3 Phosphocholine Glycerophosphohydrolase | Glycerophosphocholine + H2O -> H+ + Glycerol-3-phosphate + Choline | cytosol | 3.1.4.2, 3.1.4.46 | - | -
1.1.1.8-RXN | NAD + Glycerol-3-phosphate <-> NADH + H+ + Glycerone-phosphate | cytosol | 1.1.1.8, 1.1.1.94 | mhr:MHR_0350 | -
Glycerol-3-Phosphate Dehydrogenase (Nad(P)+)-(Nadp) | NADP + Glycerol-3-phosphate <-> NADPH + H+ + Glycerone-phosphate | cytosol | 1.1.1.94 | mhr:MHR_0350 | -
RXN-6841 | FAD + Glycerol-3-phosphate <-> FADH2 + Glycerone-phosphate | cytosol | 1.1.5.3, 1.1.99.5 | mck:AXW82_00210 | -

Subsystem: Glycerophospholipid metabolism